bin_216 (David-Lee86/min-com-choc): citrate lyase activation
Organism: an organism or community that the file does not name
5 reactions and 3 genes.

- 3'-dephospho-CoA + ATP => 2'-(5''-triphospho-α-D-ribosyl)-3'-dephospho-CoA + adenine in the cytosol. triphosphoribosyl-dephospho-CoA synthase, encoded by (bin_216_contig4_15060_15665_-) or (bin_216_contig4_14269_15093_-).
- 2'-(5''-triphospho-α-D-ribosyl)-3'-dephospho-CoA + an apo [citrate-lyase acyl-carrier protein] => a holo [citrate lyase acyl-carrier protein] + diphosphate in the cytosol. 2'-(5''-phosphoribosyl)-3'-dephospho-CoA transferase, encoded by bin_216_contig4_15060_15665_-.
- a holo [citrate lyase acyl-carrier protein] + S-acetyl phosphopantetheine => an acetyl-holo [citrate lyase acyl-carrier protein] + 4'-phosphopantetheine in the cytosol. S-acetyl phosphopantetheine:deacetyl citrate lyase S-acetyltransferase, no gene assigned.
- an acetyl-holo [citrate lyase acyl-carrier protein] + H2O => a holo [citrate lyase acyl-carrier protein] + acetate + H+ in the cytosol. [citrate-(pro-3S)-lyase] thiolesterase, no gene assigned.
- a holo [citrate lyase acyl-carrier protein] + acetate + ATP => an acetyl-holo [citrate lyase acyl-carrier protein] + diphosphate + AMP in the cytosol. [citrate (pro-3S)-lyase] ligase, encoded by bin_216_contig4_18501_19553_-.